Inorganic Ion Transport and Metabolism in Campylobacter gracilis ATCC 33236
Subsystem of EMBL GEMs Campylobacter gracilis ATCC 33236, a genome-scale metabolic model of Campylobacter gracilis ATCC 33236. It holds 28 reactions and 10 genes.
The model file names no subsystems; reactions are grouped by the subsystem or pathway that their identifiers have in BiGG, VMH, KEGG or MetaCyc, so a group may be only a fragment of its pathway.

reaction | equation | compartment | EC | gene rule | PMID
CAt6pp: Calcium / sodium antiporter (1:1) | Calcium [cytosol] + Sodium [periplasm] <-> Sodium [cytosol] + Calcium [periplasm] | several | - | - | -
CLt3_2pp: Chloride transport out via proton antiport (2:1) (periplasm) | H+ [cytosol] + 2 Chloride [periplasm] -> 2 Chloride [cytosol] + H+ [periplasm] | several | - | WP_005872669.1 | -
DHBSZ3FEtonex: 23dhbsz3  Fe III import | H+ [periplasm] + 2-3-dihydroxybenzoylserine trimer-Fe-III [extracellular space] -> H+ [cytosol] + 2-3-dihydroxybenzoylserine trimer-Fe-III [periplasm] | several | - | - | -
DHBSZ3FEabcpp: 23dhbsz3 Fe III transport via ABC system periplasm | ATP [cytosol] + H2O [cytosol] + 2-3-dihydroxybenzoylserine trimer-Fe-III [periplasm] -> ADP [cytosol] + H+ [cytosol] + Phosphate [cytosol] + 2-3-dihydroxybenzoylserine trimer-Fe-III [cytosol] | several | - | - | -
FEDHBZS3R3: Fe3dhbzs3 Fe III reduction and offloading | Reduced riboflavin + 2 2-3-dihydroxybenzoylserine trimer-Fe-III -> 2 Fe2+ + 2 H+ + Riboflavin + 2 2-3-dihydroxybenzoylserine trimer | cytosol | - | - | -
DHBZS3H: 23DHBS polymer hydrolase | H2O + 2-3-dihydroxybenzoylserine trimer -> 2,3-dihydroxybenzoylserine + 2-3-dihydroxybenzoylserine dimer | cytosol | - | - | -
DHBZS2H: 23DHBS polymer hydrolase | H2O + 2-3-dihydroxybenzoylserine dimer -> 2 2,3-dihydroxybenzoylserine | cytosol | - | - | -
FEENTERtex: Enterochelin transport (secretion periplasm) | Enterochelin [periplasm] + H+ [periplasm] -> H+ [cytosol] + Enterochelin [extracellular space] | several | - | - | -
FEROXGFER3: Ferrioxamine Fe III reduction and offloading | Reduced riboflavin + 2 Ferrioxamine-G-fe -> 2 Fe2+ + 2 H+ + Riboflavin + 2 Ferrioxamine-G | cytosol | - | - | -
MN2t3pp: Manganese (Mn+2) transport out via proton antiport (periplasm) | Mn2+ [cytosol] + H+ [periplasm] -> H+ [cytosol] + Mn2+ [periplasm] | several | - | WP_005871339.1 | -
MOBDabcpp: Molybdate transport via ABC system (periplasm) | ATP [cytosol] + H2O [cytosol] + Molybdate [periplasm] -> ADP [cytosol] + H+ [cytosol] + Molybdate [cytosol] + Phosphate [cytosol] | several | 3.6.3.29 | - | -
N2Otpp: Nitrious oxide transport (diffusion) | Nitrous oxide [periplasm] <-> Nitrous oxide [cytosol] | several | - | none (spontaneous) | -
NAt3_2pp: Sodium proton antiporter (H:NA is 2) (periplasm) | Sodium [cytosol] + 2 H+ [periplasm] -> 2 H+ [cytosol] + Sodium [periplasm] | several | - | WP_005872933.1 | -
NAt3pp: Sodium transport out via proton antiport (cytoplasm to periplasm) | Sodium [cytosol] + H+ [periplasm] -> H+ [cytosol] + Sodium [periplasm] | several | - | WP_005871059.1 | -
NH4tpp: Ammonia reversible transport (periplasm) | Ammonium [periplasm] <-> Ammonium [cytosol] | several | - | none (spontaneous) | -
NI2t3pp: Nickle (Ni+2) transport out via proton antiport (periplasm) | Nickel [cytosol] + H+ [periplasm] -> H+ [cytosol] + Nickel [periplasm] | several | - | WP_005871339.1 | -
NOtpp: NO transport (diffusion) | Nitric oxide [periplasm] <-> Nitric oxide [cytosol] | several | - | none (spontaneous) | -
SO4t2pp: Sulfate transport in via proton symport (periplasm to cytoplasm) | H+ [periplasm] + Sulfate [periplasm] -> H+ [cytosol] + Sulfate [cytosol] | several | - | - | -
CD2t3pp: Cadmium (Cd+2) transport out via proton antiport (periplasm) | Cadmium [cytosol] + H+ [periplasm] -> H+ [cytosol] + Cadmium [periplasm] | several | - | WP_005871339.1 | -
CD2tpp: Cadmium (+2) transport in via permease (no H+) | Cadmium [periplasm] -> Cadmium [cytosol] | several | - | - | -
COBALT2t3pp: Cobalt (Co+2) transport out via proton antiport (periplasm) | Co2+ [cytosol] + H+ [periplasm] -> H+ [cytosol] + Co2+ [periplasm] | several | - | WP_005871339.1 | -
COBALT2tpp: Cobalt transport in via permease (no H+) | Co2+ [periplasm] -> Co2+ [cytosol] | several | - | - | -
CU2abcpp: Copper (Cu+2) ABC transporter (periplasm) | ATP [cytosol] + Cu2+ [cytosol] + H2O [cytosol] -> ADP [cytosol] + H+ [cytosol] + Phosphate [cytosol] + Cu2+ [periplasm] | several | 3.6.3.4 | WP_005872088.1 | -
CU2tpp: Copper transport in via permease (no H+) | Cu2+ [periplasm] -> Cu2+ [cytosol] | several | - | - | -
Kt2pp: Potassium transport in via proton symport (periplasm) | H+ [periplasm] + Potassium [periplasm] -> H+ [cytosol] + Potassium [cytosol] | several | - | WP_005873125.1 | -
Kt3pp: Potassium transport out via proton antiport (periplasm) | Potassium [cytosol] + H+ [periplasm] -> H+ [cytosol] + Potassium [periplasm] | several | - | WP_005870182.1 or WP_005871059.1 | -
ZN2t3pp: Zinc (Zn+2) transport out via proton antiport (periplasm) | Zinc [cytosol] + H+ [periplasm] -> H+ [cytosol] + Zinc [periplasm] | several | - | WP_005871339.1 | -
ZNabcpp: Zinc (Zn+2) transport via ABC system (periplasm) | ATP [cytosol] + H2O [cytosol] + Zinc [periplasm] -> ADP [cytosol] + H+ [cytosol] + Phosphate [cytosol] + Zinc [cytosol] | several | 3.6.3.5 | WP_005872814.1 and WP_005872816.1 and WP_005873134.1 | -